A KEGG organism pathway
Organism: Mycoplasmopsis agalactiae 5632 (Prokaryotes > Bacteria > Mycoplasmatota > Mycoplasmopsis)
Projected from a reference pathway through KEGG orthologs, so not all of it need apply to this organism.

Reactions:
- L-Tyrosine => L-Tyrosyl-tRNA(Tyr). ATP + L-Tyrosine + tRNA(Tyr) <=> AMP + Diphosphate + L-Tyrosyl-tRNA(Tyr) (R02918, EC 6.1.1.1). Catalysed by tyrosyl-tRNA synthetase: tyrS (MAGa8460).
- L-Alanine => L-Alanyl-tRNA. ATP + L-Alanine + tRNA(Ala) <=> AMP + Diphosphate + L-Alanyl-tRNA (R03038, EC 6.1.1.7). Catalysed by alanyl-tRNA synthetase: alaS (MAGa4400).
- L-Arginine => L-Arginyl-tRNA(Arg). ATP + L-Arginine + tRNA(Arg) <=> AMP + Diphosphate + L-Arginyl-tRNA(Arg) (R03646, EC 6.1.1.19). Catalysed by arginyl-tRNA synthetase: argS (MAGa5350).
- L-Asparagine => L-Asparaginyl-tRNA(Asn). ATP + L-Asparagine + tRNA(Asn) <=> AMP + Diphosphate + L-Asparaginyl-tRNA(Asn) (R03648, EC 6.1.1.22). Catalysed by asparaginyl-tRNA synthetase: asnS (MAGa3410), MAGa7680.
- L-Asparaginyl-tRNA(Asn) => L-Aspartyl-tRNA(Asn). L-Asparaginyl-tRNA(Asn) + L-Glutamate + Orthophosphate + ADP <=> L-Aspartyl-tRNA(Asn) + L-Glutamine + ATP + H2O (R04212, EC 6.3.5.6). Catalysed by aspartyl-tRNA(Asn)/glutamyl-tRNA(Gln) amidotransferase subunit A: gatA (MAGa8300); aspartyl-tRNA(Asn)/glutamyl-tRNA(Gln) amidotransferase subunit B: gatB (MAGa8290); aspartyl-tRNA(Asn)/glutamyl-tRNA(Gln) amidotransferase subunit C: MAGa8310.
- L-Cysteine => L-Cysteinyl-tRNA(Cys). ATP + L-Cysteine + tRNA(Cys) <=> AMP + Diphosphate + L-Cysteinyl-tRNA(Cys) (R03650, EC 6.1.1.16). Catalysed by cysteinyl-tRNA synthetase: cysS (MAGa0400).
- L-Glutamate => L-Glutamyl-tRNA(Gln). ATP + L-Glutamate + tRNA(Gln) <=> AMP + Diphosphate + L-Glutamyl-tRNA(Gln) (R03651, EC 6.1.1.24). Catalysed by nondiscriminating glutamyl-tRNA synthetase: gltX (MAGa6410).
- Glutaminyl-tRNA => L-Glutamyl-tRNA(Gln). Glutaminyl-tRNA + L-Glutamate + Orthophosphate + ADP <=> L-Glutamyl-tRNA(Gln) + L-Glutamine + ATP + H2O (R03905, EC 6.3.5.7). Catalysed by aspartyl-tRNA(Asn)/glutamyl-tRNA(Gln) amidotransferase subunit A: gatA; aspartyl-tRNA(Asn)/glutamyl-tRNA(Gln) amidotransferase subunit B: gatB; aspartyl-tRNA(Asn)/glutamyl-tRNA(Gln) amidotransferase subunit C: MAGa8310.
- Glycine => Glycyl-tRNA(Gly). ATP + Glycine + tRNA(Gly) <=> AMP + Diphosphate + Glycyl-tRNA(Gly) (R03654, EC 6.1.1.14). Catalysed by glycyl-tRNA synthetase: glyS (MAGa2800).
- L-Histidine => L-Histidyl-tRNA(His). ATP + L-Histidine + tRNA(His) <=> AMP + Diphosphate + L-Histidyl-tRNA(His) (R03655, EC 6.1.1.21). Catalysed by histidyl-tRNA synthetase: hisS (MAGa4720).
- L-Isoleucine => L-Isoleucyl-tRNA(Ile). ATP + L-Isoleucine + tRNA(Ile) <=> AMP + Diphosphate + L-Isoleucyl-tRNA(Ile) (R03656, EC 6.1.1.5). Catalysed by isoleucyl-tRNA synthetase: ileS (MAGa2310).
- L-Leucine => L-Leucyl-tRNA. ATP + L-Leucine + tRNA(Leu) <=> AMP + Diphosphate + L-Leucyl-tRNA (R03657, EC 6.1.1.4). Catalysed by leucyl-tRNA synthetase: leuS (MAGa4100).
- L-Lysine => L-Lysyl-tRNA. ATP + L-Lysine + tRNA(Lys) <=> AMP + Diphosphate + L-Lysyl-tRNA (R03658, EC 6.1.1.6). Catalysed by lysyl-tRNA synthetase, class II: lysS (MAGa7170).
- L-Methionine => L-Methionyl-tRNA. ATP + L-Methionine + tRNA(Met) <=> AMP + Diphosphate + L-Methionyl-tRNA (R03659, EC 6.1.1.10). Catalysed by methionyl-tRNA synthetase: metS (MAGa2060).
- L-Methionyl-tRNA + 10-Formyltetrahydrofolate <=> Tetrahydrofolate + N-Formylmethionyl-tRNA (R03940, EC 2.1.2.9). Catalysed by methionyl-tRNA formyltransferase: fmt (MAGa7240).
- L-Phenylalanine => L-Phenylalanyl-tRNA(Phe). ATP + L-Phenylalanine + tRNA(Phe) <=> AMP + Diphosphate + L-Phenylalanyl-tRNA(Phe) (R03660, EC 6.1.1.20). Catalysed by phenylalanyl-tRNA synthetase alpha chain: pheS (MAGa0720); phenylalanyl-tRNA synthetase beta chain: pheT (MAGa0740).
- L-Proline => L-Prolyl-tRNA(Pro). ATP + L-Proline + tRNA(Pro) <=> AMP + Diphosphate + L-Prolyl-tRNA(Pro) (R03661, EC 6.1.1.15). Catalysed by prolyl-tRNA synthetase: proS (MAGa1250).
- L-Serine => L-Seryl-tRNA(Ser). ATP + L-Serine + tRNA(Ser) <=> AMP + Diphosphate + L-Seryl-tRNA(Ser) (R03662, EC 6.1.1.11). Catalysed by seryl-tRNA synthetase: serS (MAGa0590).
- L-Threonine => L-Threonyl-tRNA(Thr). ATP + L-Threonine + tRNA(Thr) <=> AMP + Diphosphate + L-Threonyl-tRNA(Thr) (R03663, EC 6.1.1.3). Catalysed by threonyl-tRNA synthetase: thrS (MAGa3800).
- L-Tryptophan => L-Tryptophanyl-tRNA(Trp). ATP + L-Tryptophan + tRNA(Trp) <=> AMP + Diphosphate + L-Tryptophanyl-tRNA(Trp) (R03664, EC 6.1.1.2). Catalysed by tryptophanyl-tRNA synthetase: MAGa3790.
- L-Valine => L-Valyl-tRNA(Val). ATP + L-Valine + tRNA(Val) <=> AMP + Diphosphate + L-Valyl-tRNA(Val) (R03665, EC 6.1.1.9). Catalysed by valyl-tRNA synthetase: valS (MAGa1410).
- L-Aspartate => L-Aspartyl-tRNA(Asp). tRNA(Asp) + L-Aspartate + ATP <=> L-Aspartyl-tRNA(Asp) + Diphosphate + AMP (R05577, EC 6.1.1.12). Catalysed by aspartyl-tRNA synthetase: aspS (MAGa4710).
- L-Glutamate => L-Glutamyl-tRNA(Glu). tRNA(Glu) + L-Glutamate + ATP <=> L-Glutamyl-tRNA(Glu) + Diphosphate + AMP (R05578, EC 6.1.1.24). Catalysed by nondiscriminating glutamyl-tRNA synthetase: gltX.
- L-Serine => L-Seryl-tRNA(Sec). ATP + L-Serine + tRNA(Sec) <=> AMP + Diphosphate + L-Seryl-tRNA(Sec) (R08218, EC 6.1.1.11). Catalysed by seryl-tRNA synthetase: serS.

Other genes on the map:
- MAGa2230: tRNA-Ala [K14218]
- MAGa0690: tRNA-Arg [K14219]
- MAGa0700: tRNA-Arg [K14219]
- MAGa0500: tRNA-Arg [K14219]
- MAGa2340: tRNA-Asn [K14220]
- MAGa2280: tRNA-Asp [K14221]
- MAGa0490: tRNA-Cys [K14222]
- MAGa0040: tRNA-Gln [K14223]
- MAGa2350: tRNA-Glu [K14224]
- MAGa6500: tRNA-Gly [K14225]
- MAGa2560: tRNA-Gly [K14225]
- MAGa7640: tRNA-His [K14226]
- MAGa4790: tRNA-Ile [K14227]
- MAGa8590: tRNA-Leu [K14228]
- MAGa3490: tRNA-Leu [K14228]
- MAGa6630: tRNA-Leu [K14228]
- MAGa2380: tRNA-Leu [K14228]
- MAGa6640: tRNA-Lys [K14229]
- MAGa8240: tRNA-Lys [K14229]
- MAGa2240: tRNA-Met [K14230]
- MAGa2270: tRNA-Met [K14230]
- MAGa2250: tRNA-Met [K14230]
- MAGa2290: tRNA-Phe [K14231]
- MAGa2220: tRNA-Pro [K14232]
- MAGa2260: tRNA-Ser [K14233]
- MAGa7890: tRNA-Ser [K14233]
- MAGa4830: tRNA-Ser [K14233]
- MAGa8450: tRNA-Thr [K14234]
- MAGa8430: tRNA-Thr [K14234]
- MAGa2370: tRNA-Thr [K14234]
- MAGa4320: tRNA-Trp [K14235]
- MAGa0030: tRNA-Tyr [K14236]
- MAGa2360: tRNA-Val [K14237]
- MAGa8490: tRNA-Trp [K14238]

This pathway is Aminoacyl-tRNA biosynthesis - Mycoplasmopsis agalactiae 5632.
KEGG pathway mal00970
Class: Genetic Information Processing > Translation
